A KEGG organism pathway
Organism: Xanthomonas citri pv. citri MN10 (Prokaryotes > Bacteria > other Gammaproteobacteria > Xanthomonas)
Projected from a reference pathway through KEGG orthologs, so not all of it need apply to this organism.

Reaction sequence 1:
(1) UDP => dUDP. dUDP + Thioredoxin disulfide + H2O <=> Thioredoxin + UDP (R02018, EC 1.17.4.1). Catalysed by ribonucleoside-diphosphate reductase alpha chain: J162_04207; ribonucleoside-diphosphate reductase beta chain: J162_04206.
(2) dUDP <=> dUTP. ATP + dUDP <=> ADP + dUTP (R02331, EC 2.7.4.6). Catalysed by nucleoside-diphosphate kinase: J162_02164.
(3) dUTP => dUMP. dUTP + H2O <=> dUMP + Diphosphate (R02100, EC 3.6.1.23). Catalysed by dUTP diphosphatase: J162_04069.
(4) dUMP => dTMP. dUMP + 5,10-Methylenetetrahydrofolate <=> Dihydrofolate + dTMP (R02101, EC 2.1.1.45). Catalysed by thymidylate synthase: J162_00965.
(5) dTMP => dTDP. ATP + dTMP <=> ADP + dTDP (R02094, EC 2.7.4.9). Catalysed by dTMP kinase: J162_04147.
(6) dTDP <=> dTTP. ATP + dTDP <=> ADP + dTTP (R02093, EC 2.7.4.6). Catalysed by nucleoside-diphosphate kinase: J162_02164.

Reaction sequence 2:
(1) UMP <=> UDP. ATP + UMP <=> ADP + UDP (R00158, EC 2.7.4.22). Catalysed by uridylate kinase: J162_01561.
(2) UDP <=> UTP. ATP + UDP <=> ADP + UTP (R00156, EC 2.7.4.6). Catalysed by nucleoside-diphosphate kinase: J162_02164.
(3) UTP => CTP. ATP + UTP + Ammonia <=> ADP + Orthophosphate + CTP (R00571, EC 6.3.4.2). Catalysed by CTP synthase: J162_01858. Alternatively: ATP + UTP + L-Glutamine + H2O <=> ADP + Orthophosphate + CTP + L-Glutamate (R00573, EC 6.3.4.2). Catalysed by CTP synthase: J162_01858.
(4) CTP <=> CDP. ATP + CDP <=> ADP + CTP (R00570, EC 2.7.4.6). Catalysed by nucleoside-diphosphate kinase: J162_02164.

Reaction sequence 3:
(1) ADP => dADP. dADP + Thioredoxin disulfide + H2O <=> Thioredoxin + ADP (R02017, EC 1.17.4.1). Catalysed by ribonucleoside-diphosphate reductase alpha chain: J162_04207; ribonucleoside-diphosphate reductase beta chain: J162_04206.
(2) dADP => dATP. ATP + dADP <=> ADP + dATP (R01137, EC 2.7.4.6). Catalysed by nucleoside-diphosphate kinase: J162_02164.
(3) New starting compound: GDP => dGDP. dGDP + Thioredoxin disulfide + H2O <=> GDP + Thioredoxin (R02019, EC 1.17.4.1). Catalysed by ribonucleoside-diphosphate reductase alpha chain: J162_04207; ribonucleoside-diphosphate reductase beta chain: J162_04206.
(4) dGDP => dGTP. ATP + dGDP <=> ADP + dGTP (R01857, EC 2.7.4.6). Catalysed by nucleoside-diphosphate kinase: J162_02164.
(5) New starting compound: CDP => dCDP. dCDP + Thioredoxin disulfide + H2O <=> Thioredoxin + CDP (R02024, EC 1.17.4.1). Catalysed by ribonucleoside-diphosphate reductase alpha chain: J162_04207; ribonucleoside-diphosphate reductase beta chain: J162_04206.
(6) dCDP <=> dCTP. ATP + dCDP <=> ADP + dCTP (R02326, EC 2.7.4.6). Catalysed by nucleoside-diphosphate kinase: J162_02164.
(7) New starting compound: UDP => dUDP. Reaction R02018 (J162_04207, J162_04206), as in step 1 of reaction sequence 1.
(8) dUDP <=> dUTP. Reaction R02331 (J162_02164), as in step 2 of reaction sequence 1.

Reaction sequence 4:
(1) L-Glutamine => Carbamoyl phosphate. 2 ATP + L-Glutamine + HCO3- + H2O <=> 2 ADP + Orthophosphate + L-Glutamate + Carbamoyl phosphate (R00575, EC 6.3.5.5). Catalysed by carbamoyl-phosphate synthase large subunit: J162_02007; carbamoyl-phosphate synthase small subunit: J162_02005.
(2) Carbamoyl phosphate => N-Carbamoyl-L-aspartate. Carbamoyl phosphate + L-Aspartate <=> Orthophosphate + N-Carbamoyl-L-aspartate (R01397, EC 2.1.3.2). Catalysed by aspartate carbamoyltransferase catalytic subunit: J162_03079.
(3) N-Carbamoyl-L-aspartate <=> (S)-Dihydroorotate. (S)-Dihydroorotate + H2O <=> N-Carbamoyl-L-aspartate (R01993, EC 3.5.2.3). Catalysed by dihydroorotase: J162_02521.
(4) (S)-Dihydroorotate <=> Orotate. (S)-Dihydroorotate + Quinone <=> Orotate + Hydroquinone (R01868, EC 1.3.5.2). Catalysed by dihydroorotate dehydrogenase: J162_01949.
(5) Orotate + 5-Phospho-alpha-D-ribose 1-diphosphate <=> Orotidine 5'-phosphate. Orotidine 5'-phosphate + Diphosphate <=> Orotate + 5-Phospho-alpha-D-ribose 1-diphosphate (R01870, EC 2.4.2.10). Catalysed by orotate phosphoribosyltransferase: J162_04059.
(6) Orotidine 5'-phosphate => UMP. Orotidine 5'-phosphate <=> UMP + CO2 (R00965, EC 4.1.1.23). Catalysed by orotidine-5'-phosphate decarboxylase: J162_04411.

Further reactions:
- 3-Oxopropanoate => 3-Hydroxypropanoate. 3-Hydroxypropanoate + NADP+ <=> 3-Oxopropanoate + NADPH + H+ (R09289, EC 1.1.1.-). Catalysed by 3-hydroxypropanoate dehydrogenase: J162_00672.
- Uracil => UMP. UMP + Diphosphate <=> Uracil + 5-Phospho-alpha-D-ribose 1-diphosphate (R00966, EC 2.4.2.9). Catalysed by uracil phosphoribosyltransferase: J162_02687.
- UMP => Uridine. UMP + H2O <=> Uridine + Orthophosphate (R00963, EC 3.1.3.5). Catalysed by 5'-nucleotidase: J162_01744; 5'/3'-nucleotidase: J162_01867.
- UMP => Uracil. UMP + H2O <=> Uracil + D-Ribose 5-phosphate (R12955, EC 3.2.2.10). Catalysed by pyrimidine/purine-5'-nucleotide nucleosidase: J162_02838.
- dUMP => dUDP. ATP + dUMP <=> ADP + dUDP (R02098, EC 2.7.4.9). Catalysed by dTMP kinase: J162_04147.
- dUMP => Deoxyuridine. dUMP + H2O <=> Deoxyuridine + Orthophosphate (R02102, EC 3.1.3.5). Catalysed by 5'-nucleotidase: J162_01744; 5'/3'-nucleotidase: J162_01867.
- Deoxyuridine => dUMP. ATP + Deoxyuridine <=> ADP + dUMP (R02099, EC 2.7.1.21). Catalysed by thymidine kinase: J162_04418.
- dTMP => Thymidine. dTMP + H2O <=> Thymidine + Orthophosphate (R01569, EC 3.1.3.5). Catalysed by 5'-nucleotidase: J162_01744; 5'/3'-nucleotidase: J162_01867.
- Thymidine => dTMP. ATP + Thymidine <=> ADP + dTMP (R01567, EC 2.7.1.21). Catalysed by thymidine kinase: J162_04418.
- dTMP => Thymine. dTMP + H2O <=> Thymine + 2-Deoxy-D-ribose 1-phosphate (R12956, EC 3.2.2.10). Catalysed by pyrimidine/purine-5'-nucleotide nucleosidase: J162_02838.
- dTTP => dTMP. dTTP + H2O <=> dTMP + Diphosphate (R11323, EC 3.6.1.9, 3.6.1.-). Catalysed by nucleoside triphosphate diphosphatase: J162_03230; nucleoside triphosphate pyrophosphatase: J162_02939.
- UTP => UMP. UTP + H2O <=> UMP + Diphosphate (R00662, EC 3.6.1.9, 3.6.1.-). Catalysed by nucleoside triphosphate diphosphatase: J162_03230; nucleoside triphosphate pyrophosphatase: J162_02939; UTP pyrophosphatase: J162_01493.
- CTP => CMP. CTP + H2O <=> CMP + Diphosphate (R00515, EC 3.6.1.9, 3.6.1.-). Catalysed by nucleoside triphosphate diphosphatase: J162_03230; nucleoside triphosphate pyrophosphatase: J162_02939.
- CMP => Cytosine. CMP + H2O <=> Cytosine + D-Ribose 5-phosphate (R00510, EC 3.2.2.10). Catalysed by pyrimidine/purine-5'-nucleotide nucleosidase: J162_02838.
- Cytosine => Uracil. Cytosine + H2O <=> Uracil + Ammonia (R00974, EC 3.5.4.1). Catalysed by cytosine/creatinine deaminase: J162_00756.
- CMP => Cytidine. CMP + H2O <=> Cytidine + Orthophosphate (R00511, EC 3.1.3.5). Catalysed by 5'-nucleotidase: J162_01744; 5'/3'-nucleotidase: J162_01867.
- CMP <=> CDP. ATP + CMP <=> ADP + CDP (R00512, EC 2.7.4.25). Catalysed by CMP/dCMP kinase: J162_02460.
- dCMP => Deoxycytidine. dCMP + H2O <=> Deoxycytidine + Orthophosphate (R01664, EC 3.1.3.5). Catalysed by 5'-nucleotidase: J162_01744; 5'/3'-nucleotidase: J162_01867.
- dCMP <=> dCDP. ATP + dCMP <=> ADP + dCDP (R01665, EC 2.7.4.25). Catalysed by CMP/dCMP kinase: J162_02460.
- 2'-Deoxy-5-hydroxymethylcytidine-5'-diphosphate => 2'-Deoxy-5-hydroxymethylcytidine-5'-triphosphate. 2'-Deoxy-5-hydroxymethylcytidine-5'-diphosphate + ATP <=> 2'-Deoxy-5-hydroxymethylcytidine-5'-triphosphate + ADP (R00139, EC 2.7.4.6). Catalysed by nucleoside-diphosphate kinase: J162_02164.
- dCTP => dUTP. dCTP + H2O <=> dUTP + Ammonia (R02325, EC 3.5.4.13). Catalysed by dCTP deaminase: J162_02908.
- 5-Methylcytosine => Thymine. 5-Methylcytosine + H2O <=> Thymine + Ammonia (R01411, EC 3.5.4.1). Catalysed by cytosine/creatinine deaminase: J162_00756.
- 3'-UMP => Uridine. 3'-UMP + H2O <=> Uridine + Orthophosphate (R01877, EC 3.1.3.6). Catalysed by 5'/3'-nucleotidase: J162_01867.
- 3'-CMP => Cytidine. 3'-CMP + H2O <=> Cytidine + Orthophosphate (R02370, EC 3.1.3.6). Catalysed by 5'/3'-nucleotidase: J162_01867.

Compounds on the reference map, across all species:
UDP; DNA; RNA; CMP; CTP; L-Glutamine; UTP; Urea; beta-Alanine; UMP; Uracil; CDP; 5-Phospho-alpha-D-ribose 1-diphosphate; Carbamoyl phosphate; Thymine; Thymidine; 3-Oxopropanoate; dCMP; Orotate; Uridine; (S)-Dihydroorotate; dTDP; dTMP; dUMP; Cytosine; Malonate; 5,6-Dihydrouracil; N-Carbamoyl-L-aspartate; dCTP; dTTP; dUTP; Cytidine; Deoxyuridine; 2-Deoxy-D-ribose 1-phosphate; dCDP; Barbiturate; Deoxycytidine; 3',5'-Cyclic CMP; 3-Hydroxypropanoate; Orotidine 5'-phosphate; Pseudouridine 5'-phosphate; (R)-3-Amino-2-methylpropanoate; dUDP; 3'-UMP; Carbamate; Pseudouridine; Methylmalonate; 2',3'-Cyclic CMP; 2',3'-Cyclic UMP; 5-Methylcytosine; 3-Ureidopropionate; 5-Hydroxymethyldeoxycytidylate; 5-Methylbarbiturate; 3'-CMP; P1,P4-Bis(5'-uridyl) tetraphosphate; 2'-Deoxy-5-hydroxymethylcytidine-5'-diphosphate; 2'-Deoxy-5-hydroxymethylcytidine-5'-triphosphate; 3-Oxo-3-ureidopropanoate; (Z)-3-Ureidoacrylate peracid; (Z)-3-Peroxyaminoacrylate; Aminoacrylate; Ureidoacrylate; 3-Oxo-3-ureidoisobutyrate; (R)-5,6-Dihydrothymine; (R)-3-Ureidoisobutyrate; 3',5'-Cyclic UMP

This pathway is Pyrimidine metabolism - Xanthomonas citri pv. citri MN10.
KEGG pathway xcw00240
Class: Metabolism > Nucleotide metabolism

Modules complete in this genome:
- Pyrimidine ribonucleotide biosynthesis, UMP => UDP/UTP,CDP/CTP (M00052)
- Deoxyribonucleotide biosynthesis, ADP/GDP/CDP/UDP => dATP/dGTP/dCTP/dUTP (M00053)
- Pyrimidine deoxyribonucleotide biosynthesis, UDP => dTTP (M00938)

Related pathways:
- Pentose phosphate pathway; Arginine biosynthesis; Alanine, aspartate and glutamate metabolism; Valine, leucine and isoleucine degradation; beta-Alanine metabolism
